Path2Models BMID000000141134: Benzoate degradation
Organism: Clostridium cellulovorans (strain ATCC 35296 / DSM 3052 / OCM 3 / 743B)
5 reactions and 9 genes.
The model assigns no subsystems; reactions are grouped by the KEGG pathway of their KEGG reaction, so a group may be only a fragment of its pathway. Arrows are two-way because the pipeline did not curate directions.

1. Acetyl-CoA:acetyl-CoA C-acetyltransferase (MNXR341_i), EC 2.3.1.16, 2.3.1.9
   CoA + acetoacetyl-CoA(4-) <=> 2 acetyl-CoA(4-)  (intracellular)
   Genes: Clocel_0192 or Clocel_3058

2. acetaldehyde:NAD+ oxidoreductase (CoA-acetylating) (MNXR353_i), EC 1.2.1.10
   H(+) + NADH(2-) + acetyl-CoA(4-) <=> CoA + acetaldehyde + NAD(+)  (intracellular)
   Genes: Clocel_2402 or MetaCyc_GIXD_666_MONOMER

3. (S)-3-Hydroxybutanoyl-CoA:NADP+ oxidoreductase (MNXR5688_i), EC 1.1.1.157, 1.1.1.35
   H(+) + acetoacetyl-CoA(4-) + NADPH <=> (S)-3-hydroxybutanoyl-CoA(4-) + NADP(+)  (intracellular)
   Genes: Clocel_2629 or Clocel_2972

4. (S)-3-Hydroxybutanoyl-CoA hydro-lyase (MNXR1863_i), EC 4.2.1.-, 4.2.1.116, 4.2.1.17, 4.2.1.55
   H2O + crotonoyl-CoA(4-) <=> (S)-3-hydroxybutanoyl-CoA(4-)  (intracellular)
   Genes: Clocel_2976 or MetaCyc_GIXD_3058_MONOMER

5. R03966 (MNXR59574_i), EC 5.3.2.-, 5.3.2.6
   (3E)-2-oxohex-3-enedioate <=> (3E)-2-oxohex-3-enedioate  (intracellular)
   Genes: Clocel_4021

Genes: Clocel_0192, Clocel_3058, Clocel_2629, Clocel_2972, Clocel_4021, Clocel_2402, MetaCyc_GIXD_666_MONOMER, Clocel_2976, MetaCyc_GIXD_3058_MONOMER